Butirosin and neomycin biosynthesis in Vibrio vulnificus (strain CMCP6)
Subsystem of Path2Models BMID000000141379, a genome-scale metabolic model of Vibrio vulnificus (strain CMCP6). It holds 2 reactions and 2 genes.
The model assigns no subsystems; reactions are grouped by the KEGG pathway of their KEGG reaction, so a group may be only a fragment of its pathway. Arrows are two-way because the pipeline did not curate directions.

reaction | equation | compartment | EC | gene rule | PMID
FMNH2:NAD+ oxidoreductase | 2 H(+) + NADH(2-) + flavin mononucleotide <-> FMNH2 + NAD(+) | intracellular | 1.5.1.-, 1.5.1.29, 1.5.1.39, 1.5.1.41, 1.5.1.42 | VV1_0933 | -
FMNH2:NADP+ oxidoreductase | 2 H(+) + flavin mononucleotide + NADPH <-> FMNH2 + NADP(+) | intracellular | 1.5.1.-, 1.5.1.29, 1.5.1.38, 1.5.1.39 | VV1_0933 or MetaCyc_GIYM_862_MONOMER | -